Thiamine metabolism in Lentilactobacillus parabuchneri
Subsystem of Lactobacillus parabuchneri strain FAM23169 (Tjmoutinho/Lactobacillus), a genome-scale metabolic model of Lentilactobacillus parabuchneri. It holds 6 reactions and 7 genes.
The model file names no subsystems; reactions are grouped by the subsystem or pathway that their identifiers have in BiGG, VMH, KEGG or MetaCyc, so a group may be only a fragment of its pathway.

1. ATP:4-amino-5-hydroxymethyl-2-methylpyrimidine 5-phosphotransferase (rxn02484_c), EC 2.7.1.49
   ATP + Toxopyrimidine <-> ADP + H+ + 4-Amino-5-phosphomethyl-2-methylpyrimidine  (cytosol)
   Genes: 152331_._28_._peg_._1299 or 152331_._28_._peg_._366

2. ATP:4-amino-2-methyl-5-phosphomethylpyrimidine phosphotransferase (rxn03108_c), EC 2.7.4.7
   ATP + H+ + 4-Amino-5-phosphomethyl-2-methylpyrimidine <-> ADP + 4-Amino-2-methyl-5-diphosphomethylpyrimidine  (cytosol)
   Genes: 152331_._28_._peg_._1299 or 152331_._28_._peg_._366

3. 2-methyl-4-amino-5-hydroxymethylpyrimidine-diphosphate:4-methyl-5-(2-phosphoethyl)-thiazole 2-methyl-4-aminopyridine-5-methenyltransferase (rxn02305_c), EC 2.5.1.3
   4-Methyl-5--2-phosphoethyl-thiazole + 4-Amino-2-methyl-5-diphosphomethylpyrimidine <-> PPi + Thiamine phosphate  (cytosol)
   Genes: 152331_._28_._peg_._1157 or 152331_._28_._peg_._365

4. ATP:thiamin-phosphate phosphotransferase (rxn00438_c), EC 2.7.4.16
   ATP + H+ + Thiamine phosphate <-> ADP + TPP  (cytosol)
   Genes: 152331_._28_._peg_._2338

5. ATP:thiamine diphosphotransferase (rxn00440_c), EC 2.7.6.2
   ATP + Thiamin <-> AMP + TPP + H+  (cytosol)
   Genes: 152331_._28_._peg_._2276

6. ATP:4-methyl-5-(2-hydroxyethyl)-thiazole 2-phosphotransferase (rxn03075_c), EC 2.7.1.50
   ATP + 4-Methyl-5--2-hydroxyethyl-thiazole <-> ADP + H+ + 4-Methyl-5--2-phosphoethyl-thiazole  (cytosol)
   Genes: 152331_._28_._peg_._367